Limonene and pinene degradation in Actinobacillus suis H91-0380
Subsystem of Path2Models BMID000000142809, a genome-scale metabolic model of Actinobacillus suis H91-0380. It holds 2 reactions and 1 gene.
The model assigns no subsystems; reactions are grouped by the KEGG pathway of their KEGG reaction, so a group may be only a fragment of its pathway. Arrows are two-way because the pipeline did not curate directions.

1. trans-2-Methyl-5-isopropylhexa-2,5-dienoyl-CoA hydro-lyase (MNXR4971_i), EC 4.2.1.17
   3-Hydroxy-2,6-dimethyl-5-methylene-heptanoyl-CoA <-> trans-2-Methyl-5-isopropylhexa-2,5-dienoyl-CoA + H2O  (intracellular)
   Genes: ASU2_05250

2. cis-2-Methyl-5-isopropylhexa-2,5-dienoyl-CoA hydro-lyase (MNXR1023_i), EC 4.2.1.17
   3-Hydroxy-2,6-dimethyl-5-methylene-heptanoyl-CoA <-> cis-2-Methyl-5-isopropylhexa-2,5-dienoyl-CoA + H2O  (intracellular)
   Genes: ASU2_05250